Model Exported from COBRA Toolbox (hongzhonglu/yeast_GEM_multi_omics_analysis): Valine, leucine and isoleucine metabolism
Organism: Saccharomyces cerevisiae S288C
21 reactions and 10 genes.

1. 2-aceto-2-hydroxybutanoate synthase
   2-oxobutanoate + H+ + pyruvate → (S)-2-acetyl-2-hydroxybutanoate + CO2  (cytoplasm)
   Genes: (ILV6 and ILV2) or ILV2

2. ketol-acid reductoisomerase (2-aceto-2-hydroxybutanoate)
   (S)-2-acetyl-2-hydroxybutanoate + H+ + NADPH → (2R,3R)-2,3-dihydroxy-3-methylpentanoate + NADP(+)  (cytoplasm)
   Genes: ILV5

3. dihydroxy-acid dehydratase (2,3-dihydroxy-3-methylpentanoate)
   (2R,3R)-2,3-dihydroxy-3-methylpentanoate → (S)-3-methyl-2-oxopentanoate + H2O  (cytoplasm)
   Genes: ILV3

4. isoleucine transaminase
   2-oxoglutarate + L-isoleucine ⇌ (S)-3-methyl-2-oxopentanoate + L-glutamate  (cytoplasm)
   Genes: BAT1

5. leucine transaminase
   2-oxoglutarate + L-leucine ⇌ 4-methyl-2-oxopentanoate + L-glutamate  (cytoplasm)
   Genes: BAT1

6. valine transaminase, mitochondiral
   2-oxoglutarate + L-valine ⇌ 3-methyl-2-oxobutanoate + L-glutamate  (cytoplasm)
   Genes: BAT1

7. 2-isopropylmalate synthase
   3-methyl-2-oxobutanoate + acetyl-CoA + H2O → 2-isopropylmalate + CoA + H+  (cytoplasm)
   Genes: LEU4

8. 2-oxo-4-methyl-3-carboxypentanoate decarboxylation
   (2S)-2-isopropyl-3-oxosuccinate + H+ → 4-methyl-2-oxopentanoate + CO2  (cytoplasm)

9. 3-isopropylmalate dehydratase
   (2R,3S)-3-isopropylmalate ⇌ 2-isopropylmaleic acid + H2O  (cytoplasm)
   Genes: LEU1

10. 2-isopropylmalate hydratase
   2-isopropylmaleic acid + H2O ⇌ 2-isopropylmalate  (cytoplasm)
   Genes: LEU1

11. 3-isopropylmalate dehydrogenase
   (2R,3S)-3-isopropylmalate + NAD → (2S)-2-isopropyl-3-oxosuccinate + H+ + NADH  (cytoplasm)
   Genes: LEU2

12. 2-oxo-4-methyl-3-carboxypentanoate decarboxylation
   (2S)-2-isopropyl-3-oxosuccinate + H+ → 4-methyl-2-oxopentanoate + CO2  (cytoplasm)

13. leucine transaminase
   2-oxoglutarate + L-leucine ⇌ 4-methyl-2-oxopentanoate + L-glutamate  (cytoplasm)
   Genes: BAT2

14. isoleucine transaminase
   2-oxoglutarate + L-isoleucine ⇌ (S)-3-methyl-2-oxopentanoate + L-glutamate  (cytoplasm)
   Genes: BAT2

15. valine transaminase
   2-oxoglutarate + L-valine ⇌ 3-methyl-2-oxobutanoate + L-glutamate  (cytoplasm)
   Genes: BAT2

16. acetolactate synthase
   H+ + 2 pyruvate → 2-acetyllactic acid + CO2  (cytoplasm)
   Genes: (ILV6 and ILV2) or ILV2

17. acetohydroxy acid isomeroreductase
   2-acetyllactic acid + H+ + NADPH → (R)-2,3-dihydroxy-3-methylbutanoate + NADP(+)  (cytoplasm)
   Genes: ILV5

18. dihydroxy-acid dehydratase (2,3-dihydroxy-3-methylbutanoate)
   (R)-2,3-dihydroxy-3-methylbutanoate → 3-methyl-2-oxobutanoate + H2O  (cytoplasm)
   Genes: ILV3

19. 3-Hydroxy-2-methylpropanoyl-CoA hydrolase
   H2O + 3-hydroxy-2-methylpropanoyl-CoA → CoA + H+ + 3-hydroxy-2-methylpropanoate  (cytoplasm)
   Genes: EHD3
   Note: added after new annotation (PR #142) | rxnDirection curated (PR #227)

20. (2R,3S)-3-methylmalate:NAD+ oxidoreductase
   NAD + (2R,3S)-3-methylmalate → 2-oxobutanoate + CO2 + NADH  (cytoplasm)
   Note: metabolites observed in metabolomics data (PR #156)

21. (S)-3-hydroxyisobutyryl-CoA hydrolase
   H2O + 3-hydroxyisobutyryl-CoA ⇌ CoA + H+ + 3-hydroxyisobutyrate  (cytoplasm)
   Genes: EHD3
   Note: New rxns from databases curation (PR #304)

Genes: ILV6, ILV2, LEU1, LEU4, LEU2, ILV5, ILV3, BAT2, BAT1, EHD3